Streptococcus_vestibularis (ChildrenGutMicrobialGEMs), a genome-scale metabolic model of Streptococcus vestibularis: subsystems with one or two reactions

Taurine and hypotaurine metabolism
- H+ + ATP + Acetate <=> Acetylphosphate + ADP in the cytosol. ATP:acetate phosphotransferase (EC 2.7.2.1), no gene assigned.
- H+ + Acetyl-CoA + Phosphate <=> Acetylphosphate + CoA in the cytosol. Acetyl-CoA:orthophosphate acetyltransferase (EC 2.3.1.8), no gene assigned.

Lysine degradation
- H+ + Crotonyl-CoA + NADH => NAD + Butyryl-CoA in the cytosol. Butanoyl-CoA:(acceptor) 2,3-oxidoreductase (EC 1.3.1.44), no gene assigned.
- 2-Oxo-6-aminocaproate => H+ + H2O + delta1-Piperideine-2-carboxylate in the cytosol. 6-Amino-2-oxohexanoate cyclation, encoded by unknown gene.

Lipoic acid metabolism
- H+ + ATP + Lipoate <=> PPi + Lipoyl-AMP in the cytosol. ATP:lipoate adenylyltransferase (EC 2.7.7.63), no gene assigned.

Fructose and mannose metabolism
- ATP + D-fructose-1-phosphate <=> ADP + D-fructose-1,6-bisphosphate in the cytosol. ATP:D-fructose-1-phosphate 6-phosphotransferase (EC 2.7.1.56), no gene assigned.
- D-fructose-1-phosphate <=> Glycerone-phosphate + D-Glyceraldehyde in the cytosol. D-Fructose 1-phosphate D-glyceraldehyde-3-phosphate-lyase (EC 4.1.2.13), no gene assigned.

Methane metabolism
- ATP + D-fructose-6-phosphate <=> ADP + D-fructose-1,6-bisphosphate in the cytosol. ATP:D-fructose-6-phosphate 1-phosphotransferase (EC 2.7.1.11), no gene assigned.
- D-fructose-1,6-bisphosphate <=> Glyceraldehyde3-phosphate + Glycerone-phosphate in the cytosol. D-Fructose-1,6-bisphosphate D-glyceraldehyde-3-phosphate-lyase (EC 4.1.2.13), no gene assigned.

Inositol phosphate metabolism
- H2O + Inositol 4-phosphate => H+ + Phosphate + L-Inositol in the cytosol. myo-Inositol 4-phosphate phosphahydrolase (EC 3.1.3.25), no gene assigned.
- H2O + Inositol 1-phosphate => H+ + Phosphate + L-Inositol in the cytosol. myo-Inositol 1-phosphate phosphahydrolase (EC 3.1.3.25), no gene assigned.

Aminobenzoate degradation
- H2O + Benzamide => NH3 + Benzoate in the cytosol. Acylamide aminohydrolase (EC 3.5.1.4), no gene assigned.

Glycerolipid metabolism
- NAD + Glycerol <=> H+ + NADH + D-Glyceraldehyde in the cytosol. Glycerol:NAD+ oxidoreductase (EC 1.1.1.-), no gene assigned.

Biosynthesis of siderophore group nonribosomal peptides
- H2O + Isochorismate => Pyruvate + 2,3-Dihydroxy-2,3-dihydrobenzoate in the cytosol. Isochorismate pyruvate-hydrolase (EC 3.3.2.1), no gene assigned.

Carbon fixation in photosynthetic organisms
- D-fructose-6-phosphate + Glyceraldehyde3-phosphate <=> D-Xylulose5-phosphate + D-Erythrose4-phosphate in the cytosol. D-Fructose 6-phosphate:D-glyceraldehyde-3-phosphate glycolaldehyde (EC 2.2.1.1), no gene assigned.
- Sedoheptulose 1,7-bisphosphate <=> D-Erythrose4-phosphate + Glycerone-phosphate in the cytosol. Sedoheptulose 1,7-bisphosphate D-glyceraldehyde-3-phosphate-lyase (EC 4.1.2.-), no gene assigned.

Butanoate metabolism
- NAD + BDOH <=> H+ + NADH + ACTN in the cytosol. R Butane 2 3 diol NAD oxidoreductase (EC 1.1.1.4), no gene assigned.

Carbon metabolism
- Citrate <=> Isocitrate in the cytosol. citrate hydro-lyase (EC 4.2.1.3), no gene assigned.

Butirosin and neomycin biosynthesis
- H+ + NADPH + FMN => NADP + FMNH2 in the cytosol. FMNH2:NADP+ oxidoreductase (EC 1.5.1.-), no gene assigned.

Benzoate degradation
- 2-Hydroxymuconate => 4-Oxalocrotonate in the cytosol. 4-oxalocrotonate tautomerase (EC 5.3.2.-), no gene assigned.

Glyoxylate and dicarboxylate metabolism
- H2O + 2-Phosphoglycolate => H+ + Phosphate + Glycolate in the cytosol. 2-Phosphoglycolate phosphohydrolase (EC 3.1.3.18), no gene assigned.
- CO2 + Glycolaldehyde => H+ + Hydroxypyruvate in the cytosol. Hydroxypyruvate carboxy-lyase (EC 4.1.1.40), encoded by unknown gene.

Synthesis and degradation of ketone bodies
- Acetyl-CoA + H2O + Acetoacetyl-CoA => H+ + CoA + HMG-CoA in the cytosol. (S)-3-Hydroxy-3-methylglutaryl-CoA acetoacetyl-CoA-lyase (EC 2.3.3.10), no gene assigned.

Ascorbate and aldarate metabolism
- H2O + L-Ascorbate 6-phosphate => 3-keto-L-gulonate-6-phosphate in the cytosol. L-ascorbate 6-phosphate lactonase (EC 3.1.1.-), no gene assigned.

Styrene degradation
- H2O + Acrylamide => NH3 + Acrylate in the cytosol. AMID5 (EC 3.5.1.4), no gene assigned.

Tropane, piperidine and pyridine alkaloid biosynthesis
- 2-Aminoadipate 6-semialdehyde => H+ + H2O + delta1-Piperideine-6-L-carboxylate in the cytosol. 2-Aminoadipate 6-semialdehyde (EC 1.4.1.18), encoded by unknown gene.

Toluene degradation
- H2O + NADP + p-Hydroxybenzaldehyde => 2 H+ + NADPH + 4-Hydroxybenzoate in the cytosol. 4-Hydroxybenzaldehyde:NADP+ oxidoreductase (EC 1.2.1.7), encoded by unknown gene.

Fatty acid degradation
- 2 Acetyl-CoA => CoA + Acetoacetyl-CoA in the cytosol. Acetyl-CoA:acetyl-CoA C-acetyltransferase (EC 2.3.1.16), encoded by unknown gene.

beta-Alanine metabolism
- H+ + L-Aspartate => CO2 + beta-Alanine in the cytosol. L-Aspartate 1-carboxy-lyase (EC 4.1.1.11), encoded by unknown gene.